Cardiolipin Biosynthesis CL(16:0/18:0/16:1(9Z)/18:2(9Z,12Z)) (SMP0238034, PW239781)

Organism: Homo sapiens
Category: Metabolic

Summary
Cardiolipin (CL) is an important component of the inner mitochondrial membrane where it constitutes about 20% of the total lipid composition. It is essential for the optimal function of numerous enzymes that are involved in mitochondrial energy metabolism (Wikipedia). Cardiolipin biosynthesis occurs mainly in the mitochondria, but there also exists an alternative synthesis route for CDP-diacylglycerol that takes place in the endoplasmic reticulum. This second route may supplement this pathway. All membrane-localized enzymes are coloured dark green in the image. First, dihydroxyacetone phosphate (or glycerone phosphate) from glycolysis is used by the cytosolic enzyme glycerol-3-phosphate dehydrogenase [NAD(+)] to synthesize sn-glycerol 3-phosphate. Second, the mitochondrial outer membrane enzyme glycerol-3-phosphate acyltransferase esterifies an acyl-group to the sn-1 position of sn-glycerol 3-phosphate to form 1-acyl-sn-glycerol 3-phosphate (lysophosphatidic acid or LPA). Third, the enzyme 1-acyl-sn-glycerol-3-phosphate acyltransferase converts LPA into phosphatidic acid (PA or 1,2-diacyl-sn-glycerol 3-phosphate) by esterifying an acyl-group to the sn-2 position of the glycerol backbone. PA is then transferred to the inner mitochondrial membrane to continue cardiolipin synthesis. Fourth, magnesium-dependent phosphatidate cytidylyltransferase catalyzes the conversion of PA into CDP-diacylglycerol. Fifth, CDP-diacylglycerol--glycerol-3-phosphate 3-phosphatidyltransferase synthesizes phosphatidylglycerophosphate (PGP). Sixth, phosphatidylglycerophosphatase and protein-tyrosine phosphatase dephosphorylates PGP to form phosphatidylglycerol (PG). Last, cardiolipin synthase catalyzes the synthesis of cardiolipin by transferring a phosphatidyl group from a second CDP-diacylglycerol to PG. It requires a divalent metal cation cofactor.

Reactions among these elements
1. Dihydroxyacetone phosphate + NADH => Glycerol 3-phosphate + NAD; enzyme: Glycerol-3-phosphate dehydrogenase [NAD(+)], cytoplasmic (GPD1)
2. LysoPA(16:0/0:0) + Stearoyl-CoA => PA(16:0/18:0) + Coenzyme A; enzyme: 1-Acyl-sn-glycerol-3-phosphate acyltransferase epsilon (AGPAT5)
3. Cytidine triphosphate + PA(16:0/18:0) => Pyrophosphate + CDP-DG(16:0/18:0); enzyme: Phosphatidate cytidylyltransferase 2 (CDS2)
4. CDP-DG(16:0/18:0) + Glycerol 3-phosphate => PGP(16:0/18:0) + Cytidine monophosphate; enzyme: CDP-diacylglycerol--glycerol-3-phosphate 3-phosphatidyltransferase, mitochondrial (PGS1)

Proteins
Glycerol-3-phosphate dehydrogenase [NAD(+)], cytoplasmic (GPD1, P21695); 1-Acyl-sn-glycerol-3-phosphate acyltransferase epsilon (AGPAT5, Q9NUQ2); Phosphatidate cytidylyltransferase 2 (CDS2, O95674); CDP-diacylglycerol--glycerol-3-phosphate 3-phosphatidyltransferase, mitochondrial (PGS1, Q32NB8); Phosphatidylglycerophosphatase and protein-tyrosine phosphatase 1 (PTPMT1, Q8WUK0); Cardiolipin synthase (CRLS1, Q9UJA2); Glycerol-3-phosphate acyltransferase

Genes in the diagram
GPAM

Metabolites
CDP-DG(16:0/18:0); CDP-DG(16:1(9Z)/18:2(9Z,12Z)); Coenzyme A; Cytidine monophosphate; Cytidine triphosphate; Dihydroxyacetone phosphate; Glycerol 3-phosphate; Hydrogen Ion; LysoPA(16:0/0:0); NAD; NADH; PA(16:0/18:0); PG(16:0/16:0); PGP(16:0/18:0); Phosphate; Pyrophosphate; Stearoyl-CoA; Water

References
PMID 16678169, PMID 21173190, PMID 22409430, PMID 18238778, PMID 16460752, PMID 24549054, PMID 7772607, PMID 14702039, PMID 17974005